One subsystem of SRR9221893.asm1 (Gibbons-Lab/2021_microbiome_course_data), a genome-scale metabolic model of an organism or community that the file does not name: 4 reactions and 6 genes.
The model file names no subsystems; reactions are grouped by the subsystem or pathway that their identifiers have in BiGG, VMH, KEGG or MetaCyc, so a group may be only a fragment of its pathway.

1. CO2FO
   Carbon monoxide + Oxidized ferredoxin + H2O -> CO2 + Reduced ferredoxin + 2 H+  (cytosol)
   Genes: k79_47_24

2. FNRR3
   Oxidized ferredoxin + Hydrogen -> Reduced ferredoxin + 2 H+  (cytosol)
   Genes: k79_63_16 or k79_68_102

3. NADH dehydrogenase (ubiquinone-8 & 3.5 protons), EC 1.6.5.3
   4.5 H+ [cytosol] + NADH [cytosol] + Ubiquinone-8 [cytosol] -> 3.5 H+ [extracellular space] + NAD+ [cytosol] + Ubiquinol-8 [cytosol]
   Genes: k79_68_102 and k79_68_103 and k79_68_111

4. Succinyl-coA reductase (NADPH), EC 1.2.1.76
   H+ + NADPH + Succinyl-CoA <-> CoA + NADP+ + Succinic semialdehyde  (cytosol)
   Genes: k79_68_32

Genes: k79_47_24, k79_63_16, k79_68_102, k79_68_103, k79_68_111, k79_68_32

Subsystem: Oxidoreduction of electron transfer metabolites